One subsystem of HOT1A3_DRAM_gapfill_model_SEED_model (wosnat/HOT1A3-model), a genome-scale metabolic model of an organism or community that the file does not name: 19 reactions and 6 genes.
The model file names no subsystems; reactions are grouped by the subsystem or pathway that their identifiers have in BiGG, VMH, KEGG or MetaCyc, so a group may be only a fragment of its pathway.

reaction | equation | compartment | EC | gene rule | PMID
1 1 dichloroethylene epoxide glutathione S chloroepoxyethyltransferase 2 S glutathionylacetyl chloride forming | GSH + 2,2-Dichlorooxirane ⇌ H+ + Cl- + 2-(S-Glutathionyl)acetyl chloride | cytosol_0 | 2.5.1.18 | ACZ81_RS08480 or ACZ81_RS00775 or ACZ81_RS18235 or ACZ81_RS19825 or ACZ81_RS14980 | -
chloroacetyl chloride glutathione S chloroacetyltransferase | GSH + Chloroacetyl chloride ⇌ H+ + Cl- + S-(2-Chloroacetyl)glutathione | cytosol_0 | 2.5.1.18 | ACZ81_RS08480 or ACZ81_RS00775 or ACZ81_RS18235 or ACZ81_RS19825 or ACZ81_RS14980 | -
2 S glutathionylacetyl chloride glutathione 2 S glutathionylacetyltransferase | GSH + 2-(S-Glutathionyl)acetyl chloride ⇌ H+ + Cl- + 2-(S-Glutathionyl)acetyl glutathione | cytosol_0 | 2.5.1.18 | ACZ81_RS18235 or ACZ81_RS00775 or ACZ81_RS14980 or ACZ81_RS19825 or ACZ81_RS08480 | -
trichloroethene glutathione S 1 2 dichlorovinyltransferase | GSH + TCE ⇌ H+ + Cl- + DCVG | cytosol_0 | 2.5.1.18 | ACZ81_RS08480 or ACZ81_RS19825 or ACZ81_RS14980 or ACZ81_RS00775 or ACZ81_RS18235 | -
1R glutathionyl 2R hydroxy 1 2 dihydronaphthalene glutathione lyase epoxide forming | GSH + (1S,2R)-Naphthalene epoxide ⇌ (1R)-Glutathionyl-(2R)-hydroxy-1,2-dihydronaphthalene | cytosol_0 | 2.5.1.18 | ACZ81_RS08480 or ACZ81_RS00775 or ACZ81_RS18235 or ACZ81_RS19825 or ACZ81_RS14980 | -
1 nitro 7 hydroxy 8 glutathionyl 7 8 dihydronaphthalene glutathione lyase epoxide forming | GSH + 1-Nitronaphthalene-7,8-oxide ⇌ 1-Nitro-7-hydroxy-8-glutathionyl-7,8-dihydronaphthalene | cytosol_0 | 2.5.1.18 | ACZ81_RS08480 or ACZ81_RS14980 or ACZ81_RS19825 or ACZ81_RS18235 or ACZ81_RS00775 | -
1 2 dibromoethane glutathione ethylenetransferase episulfonium forming | GSH + 1,2-Dibromoethane ⇌ H+ + 2 HBr + Glutathione episulfonium ion | cytosol_0 | 2.5.1.18 | ACZ81_RS00775 or ACZ81_RS18235 or ACZ81_RS14980 or ACZ81_RS19825 or ACZ81_RS08480 | -
2 bromoacetaldehyde glutathione S formylmethyltransferase | GSH + 2-Bromoacetaldehyde ⇌ H+ + HBr + S-(Formylmethyl)glutathione | cytosol_0 | 2.5.1.18 | ACZ81_RS08480 or ACZ81_RS00775 or ACZ81_RS18235 or ACZ81_RS19825 or ACZ81_RS14980 | -
1 nitro 7 glutathionyl 8 hydroxy 7 8 dihydronaphthalene glutathione lyase epoxide forming | GSH + 1-Nitronaphthalene-7,8-oxide ⇌ 1-Nitro-7-glutathionyl-8-hydroxy-7,8-dihydronaphthalene | cytosol_0 | 2.5.1.18 | ACZ81_RS14980 or ACZ81_RS19825 or ACZ81_RS00775 or ACZ81_RS18235 or ACZ81_RS08480 | -
1R hydroxy 2R glutathionyl 1 2 dihydronaphthalene glutathione lyase epoxide forming | GSH + (1R,2S)-Naphthalene epoxide ⇌ (1R)-Hydroxy-(2R)-glutathionyl-1,2-dihydronaphthalene | cytosol_0 | 2.5.1.18 | ACZ81_RS08480 or ACZ81_RS00775 or ACZ81_RS18235 or ACZ81_RS19825 or ACZ81_RS14980 | -
1 nitro 5 hydroxy 6 glutathionyl 5 6 dihydronaphthalene glutathione lyase epoxide forming | GSH + 1-Nitronaphthalene-5,6-oxide ⇌ 1-Nitro-5-hydroxy-6-glutathionyl-5,6-dihydronaphthalene | cytosol_0 | 2.5.1.18 | ACZ81_RS08480 or ACZ81_RS00775 or ACZ81_RS18235 or ACZ81_RS19825 or ACZ81_RS14980 | -
S 2 2 dichloro 1 hydroxyethyl glutathione 2 2 dichloroacetaldehyde lyase glutathione forming | GSH + 2,2-Dichloroacetaldehyde ⇌ S-(2,2-Dichloro-1-hydroxy)ethyl glutathione | cytosol_0 | 2.5.1.18 | ACZ81_RS08480 or ACZ81_RS19825 or ACZ81_RS14980 or ACZ81_RS18235 or ACZ81_RS00775 | -
1 nitro 5 glutathionyl 6 hydroxy 5 6 dihydronaphthalene glutathione lyase epoxide forming | GSH + 1-Nitronaphthalene-5,6-oxide ⇌ 1-Nitro-5-glutathionyl-6-hydroxy-5,6-dihydronaphthalene | cytosol_0 | 2.5.1.18 | ACZ81_RS00775 or ACZ81_RS18235 or ACZ81_RS19825 or ACZ81_RS14980 or ACZ81_RS08480 | -
3 4 dihydro 3 hydroxy 4 S glutathionyl bromobenzene glutathione lyase epoxide forming | GSH + Bromobenzene-3,4-oxide ⇌ 3,4-Dihydro-3-hydroxy-4-S-glutathionyl bromobenzene | cytosol_0 | 2.5.1.18 | ACZ81_RS08480 or ACZ81_RS19825 or ACZ81_RS14980 or ACZ81_RS18235 or ACZ81_RS00775 | -
1S hydroxy 2S glutathionyl 1 2 dihydronaphthalene glutathione lyase epoxide forming | GSH + (1S,2R)-Naphthalene epoxide ⇌ (1S)-Hydroxy-(2S)-glutathionyl-1,2-dihydronaphthalene | cytosol_0 | 2.5.1.18 | ACZ81_RS18235 or ACZ81_RS00775 or ACZ81_RS19825 or ACZ81_RS14980 or ACZ81_RS08480 | -
Trichloroethanol:NAD+ oxidoreductase | NADH + H+ + Chloral hydrate ⇌ H2O + NAD + Trichloroethanol | cytosol_0 | 1.1.1.1 | ACZ81_RS15075 | -
7 8 dihydro 7 hydroxy 8 S glutathionyl benzoapyrene hydrolase | GSH + Benzo[a]pyrene-7,8-diol ⇌ H2O + 7,8-Dihydro-7-hydroxy-8-S-glutathionyl-benzo[a]pyrene | cytosol_0 | 2.5.1.18 | ACZ81_RS14980 or ACZ81_RS19825 or ACZ81_RS00775 or ACZ81_RS18235 or ACZ81_RS08480 | -
2 3 dihydro 2 S glutathionyl 3 hydroxy bromobenzene glutathione lyase epoxide forming | GSH + Bromobenzene-2,3-oxide ⇌ 2,3-Dihydro-2-S-glutathionyl-3-hydroxy bromobenzene | cytosol_0 | 2.5.1.18 | ACZ81_RS19825 or ACZ81_RS14980 or ACZ81_RS00775 or ACZ81_RS18235 or ACZ81_RS08480 | -
4 5 dihydro 4 hydroxy 5 S glutathionyl benzoapyrene glutathione lyase epoxide forming | GSH + Benzo[a]pyrene-4,5-oxide ⇌ 4,5-Dihydro-4-hydroxy-5-S-glutathionyl-benzo[a]pyrene | cytosol_0 | 2.5.1.18 | ACZ81_RS14980 or ACZ81_RS19825 or ACZ81_RS00775 or ACZ81_RS18235 or ACZ81_RS08480 | -

Subsystem: Metabolism of xenobiotics by cytochrome P450